reductive glycine pathway of autotrophic CO2 fixation in an organism or community that the file does not name
Subsystem of GCA_000011065.1 (dienerlab/2026_strain_course), a genome-scale metabolic model of an organism or community that the file does not name. It holds 10 reactions and 6 genes.

1. Acetate:CoA ligase (AMP-forming), EC 6.2.1.1
   ATP + CoA + Acetate → H+ + AMP + PPi + Acetyl-CoA  (cytosol)
   Genes: AE015928_1_3855

2. pyruvate ferredoxin oxidoreductase, EC 1.2.7.1
   CO2 + H+ + Acetyl-CoA + 2 Reducedferredoxin ⇌ Pyruvate + CoA + 2 Oxidizedferredoxin  (cytosol)

3. ATP:acetate phosphotransferase, EC 2.7.2.1
   ATP + Acetate ⇌ ADP + Acetylphosphate  (cytosol)
   Genes: AE015928_1_3786 or AE015928_1_722

4. ATP:acetate adenylyltransferase, EC 6.2.1.1
   ATP + Acetate → PPi + Acetyl adenylate  (cytosol)
   Genes: AE015928_1_3855

5. acetyl adenylate:CoA acetyltransferase, EC 6.2.1.1
   CoA + Acetyl adenylate → H+ + AMP + Acetyl-CoA  (cytosol)
   Genes: AE015928_1_3855

6. Formate:tetrahydrofolate ligase (ADP-forming), EC 6.3.4.3
   ATP + Formate + Tetrahydrofolate → ADP + Phosphate + 10-Formyltetrahydrofolate  (cytosol)
   Genes: AE015928_1_756

7. 5,10-Methenyltetrahydrofolate 5-hydrolase(decyclizing), EC 3.5.4.9
   H2O + 5-10-Methenyltetrahydrofolate ⇌ H+ + 10-Formyltetrahydrofolate  (cytosol)
   Genes: AE015928_1_1648

8. glycine synthase, EC 1.4.4.2
   NAD + Glycine + Tetrahydrofolate → CO2 + NADH + NH3 + 5-10-Methylenetetrahydrofolate  (cytosol)
   Genes: AE015928_1_1176

9. 5,10-methylenetetrahydrofolate:NADP+ oxidoreductase, EC 1.5.1.5
   NADP + 5-10-Methylenetetrahydrofolate ⇌ NADPH + 5-10-Methenyltetrahydrofolate  (cytosol)
   Genes: AE015928_1_1648

10. ATP:propanoate phosphotransferase, EC 2.7.2.15, 2.7.2.1
   ATP + Propionate ⇌ ADP + Propionyl phosphate  (cytosol)
   Genes: AE015928_1_3786 or AE015928_1_722

Genes: AE015928_1_3855, AE015928_1_3786, AE015928_1_722, AE015928_1_756, AE015928_1_1648, AE015928_1_1176